One subsystem of Lactobacillus murinus strain EF-1 (Tjmoutinho/Lactobacillus), a genome-scale metabolic model of Ligilactobacillus murinus: 3 reactions and 5 genes.
The model file names no subsystems; reactions are grouped by the subsystem or pathway that their identifiers have in BiGG, VMH, KEGG or MetaCyc, so a group may be only a fragment of its pathway.

- ATP + Acetate ⇌ ADP + Acetylphosphate in the cytosol. ATP:acetate phosphotransferase (EC 2.7.2.1, 2.7.2.15), encoded by 1622_._15_._peg_._133 or 1622_._15_._peg_._593 or 1622_._15_._peg_._872.
- Phosphate + Acetyl-CoA ⇌ CoA + Acetylphosphate in the cytosol. acetyl-CoA:phosphate acetyltransferase (EC 2.3.1.8), encoded by 1622_._15_._peg_._62.
- L-Arginine + Taurine ⇌ Ornithine + Taurocyamine in the cytosol. L-arginine:taurine amidinotransferase (EC 2.1.4.1), encoded by 1622_._15_._peg_._923.

Subsystem: Taurine and hypotaurine metabolism